Organism: Mus musculus
Category: Metabolite Pathway / Metabolic
Propagated by homology from SMP0041504

Summary
A triglyceride (TG, triacylglycerol, TAG, or triacylglyceride) is an ester derived from glycerol and three fatty acids. Triglycerides are the main constituents of body fat in humans and other animals, as well as vegetable fat. They are also present in the blood to enable the bidirectional transference of adipose fat and blood glucose from the liver, and are a major component of human skin oils (Wikipedia). De novo biosynthesis of triglycerides is also known as the phosphatidic acid pathway, and it is mainly associated with the liver and adipose tissue. All membrane-localized enzymes are coloured dark green in the image. First, dihydroxyacetone phosphate (or glycerone phosphate) from glycolysis is used by the cytosolic enzyme glycerol-3-phosphate dehydrogenase [NAD(+)] to synthesize sn-glycerol 3-phosphate. Second, the mitochondrial outer membrane enzyme glycerol-3-phosphate acyltransferase esterifies an acyl-group to the sn-1 position of sn-glycerol 3-phosphate to form 1-acyl-sn-glycerol 3-phosphate (lysophosphatidic acid or LPA). The next three steps are localized to the endoplasmic reticulum membrane. The enzyme 1-acyl-sn-glycerol-3-phosphate acyltransferase converts LPA into phosphatidic acid (1,2-diacyl-sn-glycerol 3-phosphate) by esterifying an acyl-group to the sn-2 position of the glycerol backbone. Next, magnesium-dependent phosphatidate phosphatase catalyzes the conversion of phosphatidic acid into diacylglycerol. Last, the enzyme diacylglycerol O-acyltransferase synthesizes triacylglycerol from diacylglycerol and a fatty acyl-CoA.

Reactions
1. NADH + Dihydroxyacetone phosphate + Hydrogen Ion => NAD + Glycerol 3-phosphate; catalyst: Glycerol-3-phosphate dehydrogenase [NAD(+)], cytoplasmic (Gpd1)
2. Isoheneicosanoyl-CoA + Glycerol 3-phosphate => Coenzyme A + LPA(i-21:0/0:0); catalyst: Glycerol-3-phosphate acyltransferase 1, mitochondrial (Gpam)
3. Transport: LPA(i-21:0/0:0) [Mitochondrial Outer Membrane] => LPA(i-21:0/0:0) [Endoplasmic Reticulum Membrane]
4. Isoheneicosanoyl-CoA + LPA(i-21:0/0:0) => Coenzyme A + PA(i-21:0/i-21:0); catalyst: 1-acyl-sn-glycerol-3-phosphate acyltransferase beta (Agpat2)
5. Water + PA(i-21:0/i-21:0) => DG(i-21:0/i-21:0/0:0) + Phosphate; catalyst: Phosphatidate phosphatase LPIN1 (Lpin1)
6. Anteisotridecanoyl-CoA + DG(i-21:0/i-21:0/0:0) => Coenzyme A + TG(i-21:0/i-21:0/a-13:0); catalyst: Diacylglycerol O-acyltransferase 1 (Dgat1)

Linked pathways
Glycolysis via Dihydroxyacetone phosphate

Proteins
Diacylglycerol O-acyltransferase 1 (Dgat1, Q9Z2A7); Glycerol-3-phosphate acyltransferase 1, mitochondrial (Gpam, Q61586); Phosphatidate phosphatase LPIN1 (Lpin1, Q91ZP3); 1-acyl-sn-glycerol-3-phosphate acyltransferase beta (Agpat2, Q8K3K7); Glycerol-3-phosphate dehydrogenase [NAD(+)], cytoplasmic (Gpd1, P13707)

Metabolites
Anteisotridecanoyl-CoA; Coenzyme A; DG(i-21:0/i-21:0/0:0); Dihydroxyacetone phosphate; Glycerol 3-phosphate; Hydrogen Ion; Isoheneicosanoyl-CoA; LPA(i-21:0/0:0); NAD; NADH; PA(i-21:0/i-21:0); Phosphate; TG(i-21:0/i-21:0/a-13:0); Water

References
PMID 8944226, PMID 3027100, PMID 3755721, PMID 3015943, PMID 11792863, PMID 11138012, PMID 16141072

Pathway: De Novo Triacylglycerol Biosynthesis TG(i-21:0/i-21:0/a-13:0) (SMP0104164, PW105204)